One subsystem of SRR9206200.asm1 (Gibbons-Lab/2021_microbiome_course_data), a genome-scale metabolic model of an organism or community that the file does not name: 4 reactions and 2 genes.
The model file names no subsystems; reactions are grouped by the subsystem or pathway that their identifiers have in BiGG, VMH, KEGG or MetaCyc, so a group may be only a fragment of its pathway.

- 5,6-Dihydrothymine + H2O → 3-Ureidoisobutyrate + H+ in the cytosol. Dihydropyrimidinase (dihydrothymine) (EC 3.5.2.2), encoded by k141_55_181.
- 3-Ureidoisobutyrate + H2O + 2 H+ → D-3-Amino-isobutanoate + CO2 + Ammonium in the cytosol. Beta-ureidopropionase (D-3-amino-isobutanoate forming), no gene assigned.
- 5,6-dihydrouracil + NADP+ ⇌ H+ + NADPH + Uracil in the cytosol. Dihydrouracil dehydrogenase (NADP) (EC 1.3.1.2), encoded by k141_55_185.
- 5,6-Dihydrothymine + NADP+ ⇌ H+ + NADPH + Thymine in the cytosol. Dihydrothymin dehydrogenase (NADP) (EC 1.3.1.2), encoded by k141_55_185.

Subsystem: Pyrimidine catabolism